reconA (resendislab/Modeling_Heterogeneity_Cancer_Metabolism_MICOM): Vitamin B2 metabolism
Organism: Homo sapiens
5 reactions and 7 genes.

reaction | equation | compartment | EC | gene rule | PMID
RE3347C: RE3347 | H+ + NADH(2-) + FAD ⇌ NAD(1-) + FADH2(2-) | cytoplasm | 1.5.1.29 | - | 10620517
FADDPle: FAD diphosphatase | H2O + FAD → 2 H+ + AMP(2-) + FMN(3-) | extracellular space | 3.6.1.18, 3.6.1.9 | ENPP1 | -
ACP1_FMN_: acid phosphatase (FMN) | H2O + FMN(3-) → phosphate + riboflavin | cytoplasm | 3.1.3.2 | ACP1 or ACP5 or ACP3 or ACP6 | 8522318
RBFK: riboflavin kinase | ATP(4-) + riboflavin → ADP(3-) + H+ + FMN(3-) | cytoplasm | 2.7.1.26 | RFK | -
FMNAT: FMN adenylyltransferase | ATP(4-) + H+ + FMN(3-) → diphosphate(3-) + FAD | cytoplasm | 2.7.7.2 | FLAD1 | 16643857, 17049878

Genes: ACP1, ACP5, ACP3, ACP6, FLAD1, RFK, ENPP1